Methylglyoxal Metabolism in an organism or community that the file does not name
Subsystem of SRR9275158.asm1 (Gibbons-Lab/2021_microbiome_course_data), a genome-scale metabolic model of an organism or community that the file does not name. It holds 5 reactions and 7 genes.
The model file names no subsystems; reactions are grouped by the subsystem or pathway that their identifiers have in BiGG, VMH, KEGG or MetaCyc, so a group may be only a fragment of its pathway.

1. Aminoacetone:oxygen oxidoreductase(deaminating)(flavin-containing) (AACTOOR), EC 1.4.3.21, 1.4.3.4, 1.4.3.6
   Aminoacetone + H2O + O2 → Hydrogen peroxide + Methylglyoxal + Ammonium  (cytosol)
   Rhea 28186, 28187; KEGG R02529; MetaNetX MNXR95149

2. Aldose reductase (methylglyoxal) (ALR2), EC 1.1.1.-
   H+ + Methylglyoxal + NADPH → Acetol cytosol + NADP+  (cytosol)
   Genes: k141_131_25 or k141_176_32 or k141_18_11 or k141_3_60
   Rhea 27986, 27987; KEGG R02528; MetaNetX MNXR95788

3. Hydroxyacylglutathione hydrolase (GLYOX), EC 3.1.2.6
   H2O + (R)-S-Lactoylglutathione → Reduced glutathione + H+ + D-Lactate  (cytosol)
   Genes: k141_162_62
   Rhea 25245, 25246; KEGG R01736; MetaNetX MNXR100353

4. Lacaldehyde reductase (R-propane-1,2-diol forming) (LCARR), EC 1.1.1.77
   H+ + D-Lactaldehyde + NADH ⇌ (R)-Propane-1,2-diol + NAD+  (cytosol)
   Genes: k141_18_2
   Rhea 23872, 23873; KEGG R03080; MetaNetX MNXR95713

5. Methylglyoxal synthase (MGSA), EC 4.2.3.3
   Dihydroxyacetone phosphate → Methylglyoxal + Phosphate  (cytosol)
   Genes: k141_142_14 (can also be spontaneous)
   Rhea 17937, 17938; KEGG R01016; MetaNetX MNXR101551